Exchange/demand reaction in Staphylococcus aureus subsp aureus M899
Subsystem of AGORA2 Staphylococcus aureus subsp aureus M899, a genome-scale metabolic model of Staphylococcus aureus subsp aureus M899, version 2.01. It holds 180 reactions and 111 genes.

reaction | equation | compartment | EC | gene rule | PMID
DM_atp_c_: Demand for ATP, Cytosolic | ATP + Water => ADP + proton + hydrogenphosphate | cytosol | - | - | -
dreplication: DNA replication | => DNA replication | cytosol | - | SAWG_RS13400 and SAWG_RS06370 and SAWG_RS06365 and SAWG_RS08245 and unknown gene and SAWG_RS11755 and (SAWG_RS16275 or SAWG_RS07860) and SAWG_RS11670 and SAWG_RS13940 and SAWG_RS08215 and SAWG_RS15170 and SAWG_RS15175 and unknown gene and SAWG_RS13055 and SAWG_RS13520 and SAWG_RS11565 and SAWG_RS12885 and SAWG_RS12305 and SAWG_RS06345 and SAWG_RS06350 and SAWG_RS12310 and SAWG_RS13060 and SAWG_RS14030 | -
pbiosynthesis: Protein biosynthesis | => Protein biosynthesis | cytosol | - | SAWG_RS17000 and SAWG_RS16915 and SAWG_RS17025 and SAWG_RS17035 and SAWG_RS16970 and SAWG_RS12795 and SAWG_RS08535 and unknown gene and SAWG_RS08575 and SAWG_RS07855 and SAWG_RS08610 and SAWG_RS15150 and SAWG_RS11580 and SAWG_RS11210 and SAWG_RS13720 and SAWG_RS11690 and SAWG_RS08585 and SAWG_RS16985 and SAWG_RS16910 and SAWG_RS08615 and SAWG_RS15155 and SAWG_RS16960 and SAWG_RS08915 and SAWG_RS14110 and SAWG_RS16945 and SAWG_RS10510 and SAWG_RS13515 and SAWG_RS13665 and SAWG_RS14305 and SAWG_RS08280 and SAWG_RS14160 and SAWG_RS13915 and (SAWG_RS12220 or SAWG_RS13345 or SAWG_RS18700) and SAWG_RS13465 and SAWG_RS13845 and SAWG_RS11785 and SAWG_RS16935 and SAWG_RS11205 and SAWG_RS13920 and (SAWG_RS08420 or SAWG_RS0104370) and SAWG_RS08525 and SAWG_RS16995 and SAWG_RS16950 and SAWG_RS13795 and (SAWG_RS12225 or SAWG_RS16965) and SAWG_RS07865 and SAWG_RS08380 and SAWG_RS17020 and SAWG_RS16980 and SAWG_RS13935 and SAWG_RS11155 and SAWG_RS16865 and SAWG_RS17015 and SAWG_RS16395 and SAWG_RS17010 and SAWG_RS11705 and SAWG_RS16955 and SAWG_RS06385 and SAWG_RS11475 and SAWG_RS11870 and SAWG_RS16940 and unknown genes and SAWG_RS16895 and SAWG_RS17030 and SAWG_RS17005 and SAWG_RS16870 and SAWG_RS16975 and SAWG_RS11620 and SAWG_RS08580 and SAWG_RS16905 and SAWG_RS06340 and SAWG_RS15145 and SAWG_RS16990 and SAWG_RS13725 and SAWG_RS06415 and SAWG_RS13805 | -
rtranscription: RNA transcription | => RNA transcription | cytosol | - | SAWG_RS06335 and SAWG_RS08595 and SAWG_RS06445 and SAWG_RS08600 and SAWG_RS11835 and unknown gene and SAWG_RS16900 and SAWG_RS13395 and SAWG_RS06440 and SAWG_RS11665 and unknown gene and SAWG_RS11700 and SAWG_RS12810 | -
Boundary reactions, cytosol, leaves the system: 4-Hydroxy-benzyl alcohol; 5-deoxyribose; 5-Methylthio-D-ribose; S-Adenosyl-4-methylthio-2-oxobutanoate; Hydroquinone; Sodium; Biotin; 5-Deoxyadenosine; teichuronic acid (GlcA + GalNac, 45 repeating unit).
Boundary reactions, cytosol, both ways: 4,5-dihydroxy-2,3-pentanedione; Produced biomass; Peptidoglycan polymer (n-1 subunits); Sulfur.
Boundary reactions, extracellular space, both ways: 2-Oxobutanoate; 4-Amino-5-hydroxymethyl-2-methylpyrimidine; 5-Aminosalicylic Acid (Mesalamine); Acetate; N-Acetyl-5-Aminosalicylic Acid; Acetaldehyde; N-acetyl-D-glucosamine; N-Acetylisoniazid; N-acetylneuraminate; (R)-Acetoin; Adenine; Adenosine; Adenosylcobalamin; 2-Oxoglutarate; D-alanine; L-alanine; L-alanyl-L-aspartate; L-alanyl-L-glutamine; L-alanyl-L-glutamate; L-alanylglycine; L-alanyl-L-histidine; L-alanyl-L-leucine; L-alanyl-L-threonine; L-arabinose; Arbutin; L-arginine; Arsenobetaine; arsenite; arsenate; L-aspartate; Biotin; benzoate; Benzamide; calcium(2+); Cob(I)alamin; Cadmium; L-cysteinylglycine; Choline; Choline sulfate; Citrate; Chloride; Carbon dioxide; Co2+; L-Carnitine; crotonobetaine; Cu2+; L-cysteine; Cytidine; 2-deoxyadenosine; Deoxycytidine; Gemcitabine; 2,2-Difluorodeoxyuridine; Deoxyguanosine; Diacetyl; Deoxyinosine; 2-deoxy-D-ribose; Deoxyuridine; Ethanol; formaldehyde; Fe2+; Fe3+; Ferrichrome; Folate; Formate; D-Fructose; L-Fucose 1-phosphate; D-Glucose 6-phosphate; D-Galactose; galactitol; D-Glucosamine; gamma-butyrobetaine; D-glucose; D-gluconate; L-glutamine; L-glutamate; Glycine; Glycyl-L-asparagine; Glycyl-L-aspartate; glycine betaine; Glycerol; Glycerol 3-phosphate; Gly-Cys; Glycyl-L-glutamine; Glycyl-L-glutamate; Glycylleucine; Glycyl-L-methionine; Glycylphenylalanine; Glycylproline; Glycyl-L-tyrosine; proton; Water; Hydrogen sulfide; Hg2+; L-histidine; L-isoleucine; Inosine; Isoniazid; potassium; D-lactate; L-lactate; Lactose; L-leucine; L-lysine; L-malate; Maltose; Maltohexaose; maltotriose; D-Mannose; D-Mannose 6-phosphate; methanol; D-Methionine; L-methionine; L-methionyl-L-alanine; L-methionine-R-sulfoxide; L-Methionine Sulfoxide; magnesium; Mn2+; D-Mannitol; Menaquinone 7; Menaquinone 8; Nitrous oxide; Sodium; Nicotinate; Nicotinamide; Ammonium; nickel; Nitric oxide; Nitrite; Nitrate; O2; Ornithine; Lead; Protoheme; hydrogenphosphate; Pimelate; (R)-Pantothenate; Diphosphate; L-proline; Putrescine; R406; R788 (Fostamatinib); D-ribose; Riboflavin; Salicin; D-glucitol; D-serine; L-serine; Siroheme; sulfate; Spermidine.
Boundary reactions, extracellular space, both ways: Succinate; Sucrose; Thiamin; Thymidine; trimethylamine; Trimethylamine N-oxide; Trehalose; uracil; Urea; Uridine; L-valine; Xanthine; Zinc.